One subsystem of filtered-Reactions.tbl (DriesClose/Validation-PaRMMoSaHN), a genome-scale metabolic model of an organism or community that the file does not name: 3 reactions and 1 gene.

1. rxn04674, EC 2.1.1.163
   S-Adenosyl-L-methionine + Demethylphylloquinone → H+ + S-Adenosyl-homocysteine + Vitamin K1  (cytosol)
   Genes: HFBJIN_15395

2. S-adenosylmethione:2-demthylmenaquinole methyltransferase (menaquinone 8), EC 2.1.1.163
   S-Adenosyl-L-methionine + 2-Demethylmenaquinol 8 → H+ + S-Adenosyl-homocysteine + Menaquinol 8  (cytosol)
   Genes: HFBJIN_15395

3. RXN-9220, EC 2.1.1.163
   S-Adenosyl-L-methionine + 2-[(2E,6E,10E,14E,18E)-3,7,11,15,19,23-hexamethyltetracosa-2,6,10,14,18,22-hexaen-1-yl]naphthalene-1,4-diol → H+ + S-Adenosyl-homocysteine + Menaquinol6  (cytosol)
   Genes: HFBJIN_15395

Subsystem: menaquinol-7 biosynthesis